Fatty acid biosynthesis in an organism or community that the file does not name
Subsystem of Salmonella_SEED_model (hariszaf/Salmonella-infantis-GEM), a genome-scale metabolic model of an organism or community that the file does not name. It holds 21 reactions and 7 genes.
The model file names no subsystems; reactions are grouped by the subsystem or pathway that their identifiers have in BiGG, VMH, KEGG or MetaCyc, so a group may be only a fragment of its pathway.

reaction | equation | compartment | EC | gene rule | PMID
Dodecanoyl acyl carrier protein malonyl CoA C acyltransferasedecarboxylating oxoacyl and enoyl reducing | NADH + 2 H+ + (2E)-Dodecenoyl-[acp] → NAD + Dodecanoyl-ACP | cytosol_0 | 1.3.1.9, 2.3.1.86 | fig|6666666.963724.peg.4320 | -
dodecanoyl acyl carrier protein malonyl acyl carrier protein C acyltransferase decarboxylating | Dodecanoyl-ACP + Malonyl-acyl-carrierprotein- → CO2 + 3-oxotetradecanoyl-acp + ACP | cytosol_0 | 2.3.1.179, 2.3.1.180, 2.3.1.41 | (fig|6666666.963724.peg.545 and fig|6666666.963724.peg.549) or fig|6666666.963724.peg.2871 | -
Acyl carrier protein acetyltransferase | CoA + H+ + hexadecanoyl-acp ⇌ Palmitoyl-CoA + ACP | cytosol_0 | - | fig|6666666.963724.peg.546 | -
Malonyl CoA acyl carrier protein S malonyltransferase | H+ + Malonyl-CoA + ACP ⇌ CoA + Malonyl-acyl-carrierprotein- | cytosol_0 | 2.3.1.39, 2.3.1.85, 2.3.1.86 | fig|6666666.963724.peg.546 | -
butyryl acyl carrier protein malonyl acyl carrier protein C acyltransferase decarboxylating | Butyryl-ACP + Malonyl-acyl-carrierprotein- → CO2 + 3-Oxohexanoyl-[acp] + ACP | cytosol_0 | 2.3.1.179, 2.3.1.180, 2.3.1.41 | (fig|6666666.963724.peg.549 and fig|6666666.963724.peg.545) or fig|6666666.963724.peg.2871 | -
fatty-acyl-ACP hydrolase | H2O + Octanoyl-ACP ⇌ H+ + octanoate + ACP | cytosol_0 | 3.1.2.-, 3.1.2.14 | fig|6666666.963724.peg.2157 | -
acetyl-CoA:[acyl-carrier-protein] S-acetyltransferase | Acetyl-CoA + ACP ⇌ CoA + Acetyl-ACP | cytosol_0 | 2.3.1.179, 2.3.1.180, 2.3.1.38 | fig|6666666.963724.peg.549 and fig|6666666.963724.peg.545 | -
Acyl acyl carrier protein malonyl acyl carrier protein C acyltransferase decarboxylating | Malonyl-acyl-carrierprotein- + Acetyl-ACP → CO2 + Acetoacetyl-ACP + ACP | cytosol_0 | 2.3.1.179, 2.3.1.180, 2.3.1.41 | (fig|6666666.963724.peg.549 and fig|6666666.963724.peg.545) or fig|6666666.963724.peg.2871 | -
fatty-acyl-ACP hydrolase | H2O + Decanoyl-ACP ⇌ H+ + Decanoate + ACP | cytosol_0 | 3.1.2.-, 3.1.2.14 | fig|6666666.963724.peg.2157 | -
hexanoyl acyl carrier protein malonyl acyl carrier protein C acyltransferase decarboxylating | H+ + Hexanoyl-ACP + Malonyl-acyl-carrierprotein- → CO2 + 3-oxooctanoyl-acp + ACP | cytosol_0 | 2.3.1.179, 2.3.1.180, 2.3.1.41 | (fig|6666666.963724.peg.549 and fig|6666666.963724.peg.545) or fig|6666666.963724.peg.2871 | -
Decanoyl acyl carrier protein malonyl acyl carrier protein C acyltransferase decarboxylating | Decanoyl-ACP + Malonyl-acyl-carrierprotein- → CO2 + 3-oxododecanoyl-acp + ACP | cytosol_0 | 2.3.1.179, 2.3.1.180, 2.3.1.41 | (fig|6666666.963724.peg.545 and fig|6666666.963724.peg.549) or fig|6666666.963724.peg.2871 | -
Tetradecanoyl acyl carrier protein malonyl acyl carrier protein C acyltransferase decarboxylating | Myristoyl-ACP + Malonyl-acyl-carrierprotein- → CO2 + 3-oxohexadecanoyl-acp + ACP | cytosol_0 | 2.3.1.179, 2.3.1.180, 2.3.1.41 | (fig|6666666.963724.peg.549 and fig|6666666.963724.peg.545) or fig|6666666.963724.peg.2871 | -
Octanoyl acyl carrier protein malonyl acyl carrier protein C acyltransferase decarboxylating | Octanoyl-ACP + Malonyl-acyl-carrierprotein- → CO2 + 3-oxodecanoyl-acp + ACP | cytosol_0 | 2.3.1.179, 2.3.1.180, 2.3.1.41 | (fig|6666666.963724.peg.549 and fig|6666666.963724.peg.545) or fig|6666666.963724.peg.2871 | -
Decanoyl acyl carrier protein malonyl CoA C acyltransferasedecarboxylating oxoacyl and enoyl reducing | NADH + 2 H+ + (2E)-Decenoyl-[acp] → NAD + Decanoyl-ACP | cytosol_0 | 1.3.1.9, 2.3.1.86 | fig|6666666.963724.peg.4320 | -
Butyryl acyl carrier protein malonyl CoA C acyltransferasedecarboxylating oxoacyl and enoyl reducing | NADH + 2 H+ + But-2-enoyl-[acyl-carrier protein] → NAD + Butyryl-ACP | cytosol_0 | 1.3.1.9, 2.3.1.86 | fig|6666666.963724.peg.4320 | -
rxn07579 | NADH + H+ + (2E)-Octadecenoyl-[acp] ⇌ NAD + Stearoyl-[acyl-carrier protein] | cytosol_0 | 1.3.1.-, 1.3.1.9 | fig|6666666.963724.peg.4320 | -
Octanoyl acyl carrier protein malonyl CoA C acyltransferasedecarboxylating oxoacyl and enoyl reducing | NADH + H+ + (2E)-Octenoyl-[acp] → NAD + Octanoyl-ACP | cytosol_0 | 1.3.1.9, 2.3.1.86 | fig|6666666.963724.peg.4320 | -
Palmitate:CoA ligase (AMP-forming) | ATP + CoA + Palmitate → PPi + AMP + H+ + Palmitoyl-CoA | cytosol_0 | 6.2.1.3 | fig|6666666.963724.peg.4445 | -
Hexadecanoyl acyl carrier protein malonyl CoA C acyltransferasedecarboxylating oxoacyl and enoyl reducing | NADH + H+ + (2E)-Hexadecenoyl-[acp] → NAD + hexadecanoyl-acp | cytosol_0 | 1.3.1.9, 2.3.1.86 | fig|6666666.963724.peg.4320 | -
Tetradecanoyl acyl carrier protein malonyl CoA C acyltransferasedecarboxylating oxoacyl and enoyl reducing | NADH + 2 H+ + (2E)-Tetradecenoyl-[acp] → NAD + Myristoyl-ACP | cytosol_0 | 1.3.1.9, 2.3.1.86 | fig|6666666.963724.peg.4320 | -
Hexanoyl acyl carrier protein malonyl CoA C acyltransferasedecarboxylating oxoacyl and enoyl reducing | NADH + H+ + (2E)-Hexenoyl-[acp] → NAD + Hexanoyl-ACP | cytosol_0 | 1.3.1.9, 2.3.1.86 | fig|6666666.963724.peg.4320 | -

Genes: fig|6666666.963724.peg.549, fig|6666666.963724.peg.545, fig|6666666.963724.peg.2871, fig|6666666.963724.peg.4320, fig|6666666.963724.peg.546, fig|6666666.963724.peg.2157, fig|6666666.963724.peg.4445